177416.18 (emmamglass/Bacterial_Pathogens_GENRE_Database): Ubiquinone and other terpenoid-quinone biosynthesis
Organism: Francisella tularensis subsp. tularensis SCHU S4
21 reactions and 21 genes.
The model file names no subsystems; reactions are grouped by the subsystem or pathway that their identifiers have in BiGG, VMH, KEGG or MetaCyc, so a group may be only a fragment of its pathway.
Identifiers like wba:UR17_C0001G0511 are KEGG genes, often of other species, which seem to stand in for this genome's matching genes.

1. R05614, EC 2.1.1.64
   2-Octaprenyl-3-methyl-5-hydroxy-6-methoxy-1,4-benzoquinone + S-Adenosyl-L-methionine ⇌ Ubiquinone-8 + S-Adenosyl-homocysteine + 3 H+  (cytosol)
   Genes: wba:UR17_C0001G0511 or ftu:FTT_1590c

2. S-Adenosyl-L-Methionine:3-(All-Trans-Octaprenyl)Benzene-1,2-Diol 2-O-Methyltransferase, EC 2.1.1.222
   2-Octaprenyl-6-hydroxyphenol + S-Adenosyl-L-methionine ⇌ 2-Octaprenyl-6-methoxyphenol + S-Adenosyl-homocysteine + H+  (cytosol)
   Genes: wba:UR17_C0001G0511 or ftu:FTT_1590c

3. S-Adenosyl-L-Methionine:3-Polyprenylcatechol 1-O-Methyltransferase;, EC 2.1.1.-, 2.1.1.222
   3-Polyprenylcatechol + S-Adenosyl-L-methionine ⇌ 2-Polyprenyl-6-methoxyphenol + S-Adenosyl-homocysteine + H+  (cytosol)
   Genes: wba:UR17_C0001G0511 or ftu:FTT_1590c

4. R08781, EC 2.1.1.114, 2.1.1.64
   2-Polyprenyl-3-methyl-5-hydroxy-6-methoxy-1,4-benzoquinone + S-Adenosyl-L-methionine ⇌ S-Adenosyl-homocysteine + Q  (cytosol)
   Genes: wba:UR17_C0001G0511 or ftu:FTT_1590c

5. R08774, EC 2.1.1.201
   S-Adenosyl-L-methionine + 2-Polyprenyl-6-methoxy-1,4-benzoquinone ⇌ 2-Polyprenyl-3-methyl-6-methoxy-1,4-benzoquinone + S-Adenosyl-homocysteine + H+  (cytosol)
   Genes: mrs:Murru_2044 or ftu:FTT_1296

6. S-Adenosyl-L-Methione:Demethylmenaquinone Methyltransferase, EC 2.1.1.163
   2dmmq7 + S-Adenosyl-L-methionine ⇌ S-Adenosyl-homocysteine + H+ + mql7  (cytosol)
   Genes: mrs:Murru_2044 or ftu:FTT_1296

7. S-adenosyl-L-methione:demethylmenaquinol methyltransferase, EC 2.1.1.163
   Demethylmenaquinol + S-Adenosyl-L-methionine ⇌ S-Adenosyl-homocysteine + H+ + Menaquinol  (cytosol)
   Genes: mrs:Murru_2044 or ftu:FTT_1296

8. Nadh:Menaquinone Oxidoreductase, EC 1.6.5.2
   mql7 + NADH + H+ ⇌ Menaquinol + NAD  (cytosol)
   Genes: ftq:RO31_0244 or ftn:FTN_1280 or esj:SJ05684_b55300 or fto:X557_03670 or dat:HRM2_16600 or fts:F92_03745 or meth:MBMB1_1731

9. R08775, EC 1.14.13.-
   2-Polyprenyl-3-methyl-6-methoxy-1,4-benzoquinone + NADPH + O2 ⇌ 2-Polyprenyl-3-methyl-5-hydroxy-6-methoxy-1,4-benzoquinone + H2O + NADP  (cytosol)
   Genes: limn:HKT17_09980 or ftu:FTT_0537

10. R08773, EC 1.14.13.-
   O2 + 2-Polyprenyl-6-methoxyphenol ⇌ 2-Polyprenyl-6-methoxy-1,4-benzoquinone + H2O  (cytosol)
   Genes: ftu:FTT_1218c

11. chorismate pyruvate-lyase (4-hydroxybenzoate-forming), EC 4.1.3.40
   Chorismate → 4-Hydroxybenzoate + Pyruvate  (cytosol)
   Genes: ftu:FTT_0857c

12. All-Trans-Octaprenyl-Diphosphate:4-Hydroxybenzoate 3-Octaprenyltransferase, EC 2.5.1.-, 2.5.1.39
   Farnesylfarnesylgeraniol + 4-Hydroxybenzoate → 3-Octaprenyl-4-hydroxybenzoate + PPi + H+  (cytosol)
   Genes: ftu:FTT_0856c

13. Polyisopentenylpyrolinate:4-hydroxybenzoate nonaprenyltransferase, EC 2.5.1.-, 2.5.1.39
   Polyprenyl diphosphate + 4-Hydroxybenzoate ⇌ 4-Hydroxy-3-polyprenylbenzoate + PPi + H+  (cytosol)
   Genes: ftu:FTT_0856c

14. rxn03397_c, EC 2.1.1.201
   S-Adenosyl-L-methionine + 2-Octaprenyl-6-methoxy-1,4-benzoquinone → 2-Octaprenyl-3-methyl-6-methoxy-1,4-benzoquinone + S-Adenosyl-homocysteine + H+  (cytosol)
   Genes: mrs:Murru_2044 or ftu:FTT_1296

15. rxn04674, EC 2.1.1.163
   Demethylphylloquinone + S-Adenosyl-L-methionine → S-Adenosyl-homocysteine + H+ + Vitamin K1  (cytosol)
   Genes: mrs:Murru_2044 or ftu:FTT_1296

16. Nadh:Phylloquinone Oxidoreductase, EC 1.6.5.2
   Vitamin K1 + AH2 ⇌ Phytonadiol + A  (cytosol)
   Genes: ftq:RO31_0244 or ftn:FTN_1280 or esj:SJ05684_b55300 or fto:X557_03670 or dat:HRM2_16600 or fts:F92_03745 or meth:MBMB1_1731

17. 4-Hydroxybenzoyl-CoA hydrolase, EC 3.1.2.23
   4-Hydroxybenzoyl-CoA + H2O → CoA + H+ + 4-Hydroxybenzoate  (cytosol)
   Genes: hmi:soil367_07720

18. Tyrosine Transaminase, EC 2.6.1.1, 2.6.1.5, 2.6.1.57
   2-Oxoglutarate + L-Tyrosine ⇌ L-Glutamate + p-hydroxyphenylpyruvate  (cytosol)
   Genes: ftu:FTT_0884c or ftu:FTT_1165c

19. (1R,6R)-6-hydroxy-2-succinylcyclohexa-2,4-diene-1-carboxylate hydrolyase (2-succinylbenzoate-forming), EC 4.2.1.113
   SHCHC → Succinylbenzoate + H2O  (cytosol)
   Genes: pbj:VN24_23500

20. rxn03394, EC 1.14.13.-
   2-Octaprenylphenol + NADPH + O2 + H+ → 2-Octaprenyl-6-hydroxyphenol + H2O + NADP  (cytosol)
   Genes: ftu:FTT_1217c

21. 2-polyprenylphenol,NADPH:oxygen oxidoreductase (6-hydroxylating)
   2-Polyprenylphenol + NADPH + O2 + H+ ⇌ H2O + NADP + 3-Polyprenylcatechol  (cytosol)
   Genes: ftu:FTT_1217c

Genes: wba:UR17_C0001G0511, ftu:FTT_1590c, ftq:RO31_0244, ftn:FTN_1280, esj:SJ05684_b55300, fto:X557_03670, dat:HRM2_16600, fts:F92_03745, meth:MBMB1_1731, limn:HKT17_09980, ftu:FTT_0537, ftu:FTT_1218c, ftu:FTT_0857c, mrs:Murru_2044, ftu:FTT_1296, ftu:FTT_0856c, hmi:soil367_07720, ftu:FTT_0884c, ftu:FTT_1165c, pbj:VN24_23500, ftu:FTT_1217c